Arginine and proline metabolism in Homo sapiens
Subsystem of HOP92 (SysBioChalmers/EnzymeConstrained_humanModels), a genome-scale metabolic model of Homo sapiens. It holds 59 reactions and 41 genes.

1. HMR_3816, EC 3.5.3.1
   arginine + H2O → ornithine + urea  (cytosol)
   Genes: ARG2
   Evidence: PMID 12055339, 3583682, 743206, 9144563

2. HMR_4212, EC 4.1.1.17
   H+ + ornithine → CO2 + putrescine  (cytosol)
   Genes: ODC1
   Evidence: PMID 10623504, 15670771, 6853503, 8608396

3. HMR_4075, EC 2.5.1.16
   putrescine + S-adenosylmethioninamine → 5-methylthioadenosine + H+ + spermidine  (cytosol)
   Genes: SRM
   Evidence: PMID 2730590, 3109311

4. HMR_5384, EC 2.4.2.28
   5-methylthioadenosine + Pi → adenine + methylthioribose-1p  (cytosol)
   Genes: MTAP
   Evidence: PMID 1903946, 415762, 5378381, 7732755

5. HMR_4077, EC 2.5.1.16, 2.5.1.22
   S-adenosylmethioninamine + spermidine → 5-methylthioadenosine + H+ + spermine  (cytosol)
   Genes: SMS or SRM
   Evidence: PMID 2730590, 3109311

6. HMR_6929, EC 2.3.1.57
   CoA + H+ + N1-acetylspermine ⇌ acetyl-CoA + spermine  (cytosol)
   Genes: SAT1 or SAT2
   Evidence: PMID 10978316

7. HMR_6938, EC 2.3.1.57
   CoA + H+ + N1-acetylspermidine ⇌ acetyl-CoA + spermidine  (cytosol)
   Genes: SAT1 or SAT2
   Evidence: PMID 10978316

8. HMR_6956
   CoA + H+ + N1,N12-diacetylspermine ⇌ acetyl-CoA + N1-acetylspermine  (cytosol)

9. HMR_8603, EC 2.3.1.57
   acetyl-CoA + putrescine → CoA + H+ + N-acetylputrescine  (cytosol)
   Genes: SAT1 or SAT2

10. HMR_8604, EC 1.4.3.4
   H2O + N-acetylputrescine + O2 → H+ + H2O2 + N4-acetylaminobutanal + NH3  (cytosol)
   Genes: MAOB or MAOA

11. HMR_8605, EC 1.2.1.3
   H2O + N4-acetylaminobutanal + NAD+ → 4-acetamidobutanoate + 2 H+ + NADH  (cytosol)
   Genes: ALDH3A2 or ALDH2 or ALDH1B1 or ALDH9A1 or ALDH7A1

12. HMR_6958, EC 1.5.3.13, 1.5.3.16
   H2O + N1-acetylspermine + O2 → acetamidopropanal + H2O2 + spermidine  (cytosol)
   Genes: SMOX or PAOX
   Evidence: PMID 11454677, 9359869

13. HMR_6965, EC 2.5.1.46
   dehydrospermidine + H+ + NADH ⇌ NAD+ + spermidine  (cytosol)
   Genes: DHPS
   Evidence: PMID 9188485

14. HMR_8425, EC 3.5.1.14
   H2O + N-acetylornithine ⇌ acetate + ornithine  (cytosol)
   Genes: ABHD14A-ACY1 or ACY1

15. HMR_3819, EC 1.5.1.12
   1-pyrroline-5-carboxylate + H+ + H2O ⇌ L-glutamate 5-semialdehyde  (cytosol)
   Genes: ALDH4A1

16. HMR_3820, EC 1.5.1.12
   1-pyrroline-5-carboxylate + H+ + H2O ⇌ L-glutamate 5-semialdehyde  (mitochondria)
   Genes: ALDH4A1
   Evidence: PMID 1286669, 2211729, 8621661

17. HMR_3806, EC 1.5.1.12
   glutamate + 2 H+ + NADH ⇌ H2O + L-glutamate 5-semialdehyde + NAD+  (mitochondria)
   Genes: ALDH4A1
   Evidence: PMID 1286669, 2211729

18. HMR_3807, EC 2.6.1.13
   AKG + ornithine ⇌ glutamate + L-glutamate 5-semialdehyde  (mitochondria)
   Genes: OAT
   Evidence: PMID 11465067, 3816496, 6819292

19. HMR_3895, EC 2.7.2.11
   ATP + glutamate → ADP + glutamyl-5-phosphate  (mitochondria)
   Genes: ALDH18A1
   Evidence: PMID 10736367, 8761662

20. HMR_3897, EC 1.2.1.41
   glutamyl-5-phosphate + H+ + NADPH → L-glutamate 5-semialdehyde + NADP+ + Pi  (mitochondria)
   Genes: ALDH18A1
   Evidence: PMID 10736367, 8761662

21. HMR_8416
   acetyl-CoA + glutamate → CoA + H+ + N-acetyl-L-glutamate  (mitochondria)
   Genes: NAGS

22. HMR_3833, EC 1.5.1.2
   1-pyrroline-5-carboxylate + 2 H+ + NADPH → NADP+ + proline  (cytosol)
   Genes: PYCR3 or PYCR2 or PYCR1
   Evidence: PMID 12514185, 2722838, 3768405, 6250440

23. HMR_4776, EC 1.14.11.2
   AKG + O2 + proline → CO2 + succinate + trans-4-hydroxy-L-proline  (cytosol)
   Genes: P4HA2 or P4HA1

24. HMR_4778, EC 1.5.1.2
   NAD+ + trans-4-hydroxy-L-proline → 2 H+ + L-1-pyrroline-3-hydroxy-5-carboxylate + NADH  (cytosol)
   Genes: PYCR3 or PYCR2 or PYCR1
   Evidence: PMID 12514185, 3768405, 6250440, 675382

25. HMR_4780, EC 1.5.1.2
   NADP+ + trans-4-hydroxy-L-proline → 2 H+ + L-1-pyrroline-3-hydroxy-5-carboxylate + NADPH  (cytosol)
   Genes: PYCR3 or PYCR2 or PYCR1
   Evidence: PMID 12514185, 3768405, 6250440, 675382

26. HMR_3835, EC 1.5.1.2
   1-pyrroline-5-carboxylate + 2 H+ + NADH → NAD+ + proline  (cytosol)
   Genes: PYCR3 or PYCR2 or PYCR1
   Evidence: PMID 12376638, 12514185, 16730026, 3768405, 6250440, 9003320

27. HMR_3837, EC 1.5.1.2
   1-pyrroline-5-carboxylate + 2 H+ + NADH → NAD+ + proline  (mitochondria)
   Genes: PYCR3 or PYCR2 or PYCR1

28. L-Proline, 2-Oxoglutarate:Oxygen Oxidoreductase (4-Hydroxylating), EC 1.14.11.2
   AKG + O2 + proline → CO2 + succinate + trans-4-hydroxy-L-proline  (mitochondria)
   Genes: P4HA2 or P4HA1

29. HMR_4779, EC 1.5.1.2
   NAD+ + trans-4-hydroxy-L-proline → 2 H+ + L-1-pyrroline-3-hydroxy-5-carboxylate + NADH  (mitochondria)
   Genes: PYCR3 or PYCR2 or PYCR1
   Evidence: PMID 12514185, 3768405, 6250440, 675382

30. HMR_4784, EC 1.5.1.12
   2 H2O + L-1-pyrroline-3-hydroxy-5-carboxylate + NAD+ → H+ + L-erythro-4-hydroxyglutamate + NADH  (mitochondria)
   Genes: ALDH4A1
   Evidence: PMID 1286669, 15535970, 2211729

31. HMR_4786, EC 2.6.1.1, 2.6.1.23
   AKG + L-erythro-4-hydroxyglutamate → 4-hydroxy-2-oxoglutarate + glutamate  (mitochondria)
   Genes: GOT1 or GOT2

32. HMR_8097, EC 1.5.1.12
   2 H+ + L-erythro-4-hydroxyglutamate + NADH ⇌ H2O + L-4-hydroxyglutamate semialdehyde + NAD+  (mitochondria)
   Genes: ALDH4A1

33. HMR_8096, EC 1.5.1.12
   H+ + H2O + L-1-pyrroline-3-hydroxy-5-carboxylate ⇌ L-4-hydroxyglutamate semialdehyde  (mitochondria)
   Genes: ALDH4A1

34. HMR_8098, EC 2.6.1.21
   L-erythro-4-hydroxyglutamate + OAA → 4-hydroxy-2-oxoglutarate + aspartate  (mitochondria)
   Genes: GOT2

35. HMR_4785, EC 1.5.1.12
   2 H2O + L-1-pyrroline-3-hydroxy-5-carboxylate + NADP+ → H+ + L-erythro-4-hydroxyglutamate + NADPH  (mitochondria)
   Genes: ALDH4A1
   Evidence: PMID 1286669, 2211729

36. HMR_4781, EC 1.5.1.2
   NADP+ + trans-4-hydroxy-L-proline → 2 H+ + L-1-pyrroline-3-hydroxy-5-carboxylate + NADPH  (mitochondria)
   Genes: PYCR3 or PYCR2 or PYCR1
   Evidence: PMID 12514185, 3768405, 6250440, 675382

37. HMR_3956, EC 4.2.1.1
   CO2 + H2O → H+ + HCO3-  (mitochondria)
   Genes: CA5B

38. HMR_4073, EC 4.1.1.50
   H+ + SAM → CO2 + S-adenosylmethioninamine  (cytosol)
   Genes: AMD1
   Evidence: PMID 1764068

39. HMR_4190, EC 1.14.13.39
   arginine + H+ + NADPH + O2 ⇌ H2O + N-(omega)-hydroxyarginine + NADP+  (cytosol)
   Genes: NOS3
   Evidence: PMID 11125020, 7515853

40. HMR_3993, EC 1.14.13.39
   2 N-(omega)-hydroxyarginine + NADPH + 2 O2 → 2 citrulline + H+ + 2 H2O + NADP+ + 2 NO  (cytosol)
   Genes: NOS3

41. HMR_4191, EC 4.1.1.19
   arginine + H+ → agmatine + CO2  (mitochondria)
   Genes: AZIN2
   Evidence: PMID 10800966, 14738999

42. L-Ornithine Carboxy-Lyase (Putrescine-Forming), EC 4.1.1.17
   H+ + ornithine → CO2 + putrescine  (extracellular)
   Genes: ODC1
   Evidence: PMID 10623504, 15670771, 6853503, 8608396

43. HMR_4583, EC 2.1.1.2
   creatine + H+ + SAH ⇌ guanidinoacetate + SAM  (cytosol)
   Genes: GAMT
   Evidence: PMID 11165387, 12969151, 13192118, 15465786, 8547310

44. HMR_6957
   CoA + H+ + N1,N12-diacetylspermine ⇌ acetyl-CoA + N1-acetylspermine  (peroxisome)

45. HMR_6930, EC 2.3.1.57
   CoA + H+ + N1-acetylspermine ⇌ acetyl-CoA + spermine  (peroxisome)
   Genes: SAT1 or SAT2
   Evidence: PMID 10978316

46. HMR_6939, EC 2.3.1.57
   CoA + H+ + N1-acetylspermidine ⇌ acetyl-CoA + spermidine  (peroxisome)
   Genes: SAT1 or SAT2
   Evidence: PMID 10978316

47. HMR_6959, EC 1.5.3.13, 1.5.3.16
   H2O + N1-acetylspermine + O2 → acetamidopropanal + H2O2 + spermidine  (peroxisome)
   Genes: SMOX or PAOX
   Evidence: PMID 11454677, 9359869

48. HMR_6963, EC 1.5.3.13, 1.5.3.16
   H2O + N1,N12-diacetylspermine + O2 → acetamidopropanal + H2O2 + N1-acetylspermidine  (cytosol)
   Genes: SMOX or PAOX
   Evidence: PMID 11454677, 9359869

49. HMR_6961, EC 1.5.3.13, 1.5.3.16
   H2O + N1-acetylspermidine + O2 → acetamidopropanal + H2O2 + putrescine  (cytosol)
   Genes: SMOX or PAOX
   Evidence: PMID 11454677, 9359869

50. HMR_6964, EC 1.5.3.13, 1.5.3.16
   H2O + N1,N12-diacetylspermine + O2 → acetamidopropanal + H2O2 + N1-acetylspermidine  (peroxisome)
   Genes: SMOX or PAOX
   Evidence: PMID 11454677, 9359869

51. HMR_6966, EC 2.5.1.46
   1,3-diaminopropane + 1-pyrroline ⇌ dehydrospermidine  (cytosol)
   Genes: DHPS
   Evidence: PMID 9188485

52. HMR_8426, EC 3.5.3.1
   arginine + H2O → ornithine + urea  (mitochondria)
   Genes: ARG2

53. HMR_8427, EC 2.7.3.2
   ADP + creatine-phosphate + H+ ⇌ ATP + creatine  (mitochondria)
   Genes: CKB or CKMT1A or CKMT1B

54. HMR_8432, EC 1.5.8.3
   FAD + sarcosine + THF → 5,10-methylene-THF + FADH2 + glycine  (mitochondria)
   Genes: SARDH

55. HMR_8609, EC 1.5.1.2
   1-pyrroline-5-carboxylate + 2 H+ + NADPH → NADP+ + proline  (mitochondria)
   Genes: PYCR3 or PYCR2 or PYCR1

56. L-Arginine, NADPH:Oxygen Oxidoreductase (Nitric-Oxide-Forming), EC 1.14.13.39
   arginine + 2 NADPH + 2 O2 → citrulline + 2 H2O + 2 NADP+ + NO  (cytosol)
   Genes: NOS3
   Evidence: PMID 11125020, 7515853

57. HMR_8607
   4-methylthio-2-oxobutanoic acid + glutamine + 2 H+ → glutamate + methionine  (cytosol)

58. HMR_4606, EC 6.3.2.11
   4-aminobutyrate + ATP + histidine → AMP + 2 H+ + homocarnosine + PPi  (cytosol)
   Genes: CARNS1
   Evidence: PMID 448355, 487087

59. HMR_4607, EC 3.4.13.18, 3.4.13.20
   H+ + H2O + homocarnosine → 4-aminobutyrate + histidine  (cytosol)
   Genes: CNDP2
   Evidence: PMID 2334521, 4026801